Cardiolipin Biosynthesis CL(18:0/18:1(9Z)/20:4(5Z,8Z,11Z,14Z)/20:4(5Z,8Z,11Z,14Z)) (SMP0099154, PW100177)

Organism: Drosophila melanogaster
Category: Metabolite Pathway / Metabolic

Description:
Cardiolipin (CL) is an important component of the inner mitochondrial membrane where it constitutes about 20% of the total lipid composition. It is essential for the optimal function of numerous enzymes that are involved in mitochondrial energy metabolism (Wikipedia). Cardiolipin biosynthesis occurs mainly in the mitochondria, but there also exists an alternative synthesis route for CDP-diacylglycerol that takes place in the endoplasmic reticulum. This second route may supplement this pathway. All membrane-localized enzymes are coloured dark green in the image. First, dihydroxyacetone phosphate (or glycerone phosphate) from glycolysis is used by the cytosolic enzyme glycerol-3-phosphate dehydrogenase [NAD(+)] to synthesize sn-glycerol 3-phosphate. Second, the mitochondrial outer membrane enzyme glycerol-3-phosphate acyltransferase esterifies an acyl-group to the sn-1 position of sn-glycerol 3-phosphate to form 1-acyl-sn-glycerol 3-phosphate (lysophosphatidic acid or LPA). Third, the enzyme 1-acyl-sn-glycerol-3-phosphate acyltransferase converts LPA into phosphatidic acid (PA or 1,2-diacyl-sn-glycerol 3-phosphate) by esterifying an acyl-group to the sn-2 position of the glycerol backbone. PA is then transferred to the inner mitochondrial membrane to continue cardiolipin synthesis. Fourth, magnesium-dependent phosphatidate cytidylyltransferase catalyzes the conversion of PA into CDP-diacylglycerol. Fifth, CDP-diacylglycerol--glycerol-3-phosphate 3-phosphatidyltransferase synthesizes phosphatidylglycerophosphate (PGP). Sixth, phosphatidylglycerophosphatase and protein-tyrosine phosphatase dephosphorylates PGP to form phosphatidylglycerol (PG). Last, cardiolipin synthase catalyzes the synthesis of cardiolipin by transferring a phosphatidyl group from a second CDP-diacylglycerol to PG. It requires a divalent metal cation cofactor.

Proteins:
Phosphatidate cytidylyltransferase (CdsA-RA, B6IDT4); BcDNA.GH07066 (mino, Q9Y137); 1-acyl-sn-glycerol-3-phosphate acyltransferase (Agpat1, Q9VYJ4); Glycerol-3-phosphate dehydrogenase [NAD(+)], cytoplasmic (Gpdh, Q9VML0); CDP-diacylglycerol--glycerol-3-phosphate 3-phosphatidyltransferase (PL D, Q9VE36); Phosphatidylglycerophosphatase and protein-tyrosine phosphatase 1 (PTPMT1, Q9VCI6); Probable cardiolipin synthase (CMP-forming) (CLS, Q9VBN4)

Metabolites:
CDP-DG(18:0/18:1(9Z)); CDP-DG(20:4(5Z,8Z,11Z,14Z)/20:4(5Z,8Z,11Z,14Z)); CL(18:0/18:1(9Z)/20:4(5Z,8Z,11Z,14Z)/20:4(5Z,8Z,11Z,14Z)); Coenzyme A; Cytidine monophosphate; Cytidine triphosphate; Dihydroxyacetone phosphate; Glycerol 3-phosphate; Hydrogen Ion; LPA(18:0/0:0); NAD; NADH; Oleoyl-CoA; PA(18:0/18:1(9Z)); PG(18:0/18:1(9Z)); PGP(18:0/18:1(9Z)); Phosphate; Pyrophosphate; Stearoyl-CoA; Water

Reactions:
1. NADH + Dihydroxyacetone phosphate + Hydrogen Ion => NAD + Glycerol 3-phosphate; enzyme: Glycerol-3-phosphate dehydrogenase [NAD(+)], cytoplasmic (Gpdh)
2. Stearoyl-CoA + Glycerol 3-phosphate => Coenzyme A + LPA(18:0/0:0); enzyme: BcDNA.GH07066 (mino)
3. LPA(18:0/0:0) + Oleoyl-CoA => Coenzyme A + PA(18:0/18:1(9Z)); enzyme: 1-acyl-sn-glycerol-3-phosphate acyltransferase (Agpat1)
4. Transport: PA(18:0/18:1(9Z)) [Mitochondrial Outer Membrane] => PA(18:0/18:1(9Z)) [Mitochondrial Inner Membrane]
5. Cytidine triphosphate + PA(18:0/18:1(9Z)) => CDP-DG(18:0/18:1(9Z)) + Pyrophosphate; enzyme: Phosphatidate cytidylyltransferase (CdsA-RA); EC 2.7.7.41
6. CDP-DG(18:0/18:1(9Z)) + Glycerol 3-phosphate => Cytidine monophosphate + PGP(18:0/18:1(9Z)); enzyme: CDP-diacylglycerol--glycerol-3-phosphate 3-phosphatidyltransferase (PL D); EC 2.7.8.5
7. Water + PGP(18:0/18:1(9Z)) => PG(18:0/18:1(9Z)) + Phosphate; enzyme: Phosphatidylglycerophosphatase and protein-tyrosine phosphatase 1 (PTPMT1)
8. PG(18:0/18:1(9Z)) + CDP-DG(20:4(5Z,8Z,11Z,14Z)/20:4(5Z,8Z,11Z,14Z)) => Cytidine monophosphate + CL(18:0/18:1(9Z)/20:4(5Z,8Z,11Z,14Z)/20:4(5Z,8Z,11Z,14Z)); enzyme: Probable cardiolipin synthase (CMP-forming) (CLS)

Linked pathways:
Glycolysis via Dihydroxyacetone phosphate

References:
PMID 21676256, PMID 22409430, PMID 21985965, PMID 10731132, PMID 12537568, PMID 12537572